Threonine and Lysine Metabolism in an organism or community that the file does not name
Subsystem of Result_Y_pestis_iPC815 (ankueken/SCC), a genome-scale metabolic model of an organism or community that the file does not name. It holds 14 reactions and 15 genes.

1. L-allo-Threonine Aldolase (THRA2i)
   L-Allo-threonine → Glycine + acetaldehyde  (cytosol)
   Genes: YPO2907 or YPO1357

2. Threonine aldolase (THRAi)
   L-Threonine ⇌ Glycine + acetaldehyde  (cytosol)
   Genes: YPO2907 or YPO1357

3. homoserine kinase (HSK), EC 2.7.1.39
   ATP + L-Homoserine → O-Phospho-L-homoserine + ADP + H+  (cytosol)
   Genes: YPO0460

4. threonine synthase (THRS), EC 4.2.3.1
   O-Phospho-L-homoserine + H2O → Phosphate + L-Threonine  (cytosol)
   Genes: YPO0461

5. aspartate kinase (ASPK), EC 2.7.2.4
   L-Aspartate + ATP ⇌ ADP + 4-Phospho-L-aspartate  (cytosol)
   Genes: (YPO0459 or YPO3719) or YPO0116

6. aspartate-semialdehyde dehydrogenase (ASAD), EC 1.2.1.11
   L-Aspartate 4-semialdehyde + Phosphate + NADP+ ⇌ NADPH + 4-Phospho-L-aspartate + H+  (cytosol)
   Genes: YPO3949

7. homoserine dehydrogenase (NADPH) (HSDy), EC 1.1.1.3
   NADP+ + L-Homoserine ⇌ L-Aspartate 4-semialdehyde + NADPH + H+  (cytosol)
   Genes: YPO0459

8. dihydrodipicolinate synthase (DHDPS)
   L-Aspartate 4-semialdehyde + pyruvate → 2;3-Dihydrodipicolinate + 2 H2O + H+  (cytosol)
   Genes: YPO3062

9. dihydrodipicolinate reductase (NADPH) (DHDPRy), EC 1.3.1.26
   2;3-Dihydrodipicolinate + NADPH + H+ → NADP+ + 2;3;4;5-Tetrahydrodipicolinate  (cytosol)
   Genes: YPO0480

10. tetrahydrodipicolinate succinylase (THDPS), EC 2.3.1.117
   Succinyl-CoA + 2;3;4;5-Tetrahydrodipicolinate + H2O → CoA + N-Succinyl-2-L-amino-6-oxoheptanedioate  (cytosol)
   Genes: YPO1041

11. succinyldiaminopimelate transaminase (SDPTAi)
   N-Succinyl-2-L-amino-6-oxoheptanedioate + L-Glutamate → N-Succinyl-LL-2;6-diaminoheptanedioate + 2-Oxoglutarate  (cytosol)
   Genes: YPO1962

12. succinyl-diaminopimelate desuccinylase (SDPDS), EC 3.5.1.18
   N-Succinyl-LL-2;6-diaminoheptanedioate + H2O → Succinate + LL-2;6-Diaminoheptanedioate  (cytosol)
   Genes: YPO3053

13. diaminopimelate epimerase (DAPE), EC 5.1.1.7
   LL-2;6-Diaminoheptanedioate ⇌ meso-2;6-Diaminoheptanedioate  (cytosol)
   Genes: YPO3845

14. diaminopimelate decarboxylase (DAPDC), EC 4.1.1.20
   meso-2;6-Diaminoheptanedioate + H+ → L-Lysine + CO2  (cytosol)
   Genes: YPO0796

Genes: YPO2907, YPO1357, YPO0480, YPO0460, YPO0459, YPO3719, YPO0116, YPO0461, YPO1041, YPO3062, YPO3949, YPO3053, YPO1962, YPO3845, YPO0796